Carbon fixation in photosynthetic organisms in [Clostridium] sp. CAG:307 (metagenomic species pangenome msp_0527)
Subsystem of Gut microbiome atlas model msp_0527, a genome-scale metabolic model of [Clostridium] sp. CAG:307 (metagenomic species pangenome msp_0527). It holds 3 reactions.
The model file names no subsystems; reactions are grouped by the subsystem or pathway that their identifiers have in BiGG, VMH, KEGG or MetaCyc, so a group may be only a fragment of its pathway.

reaction | equation | compartment | EC | gene rule | PMID
D-Fructose-6-phosphate D-erythrose-4-phosphate-lyase | Phosphate + H+ + D-fructose-6-phosphate => H2O + Acetylphosphate + D-Erythrose4-phosphate | cytosol | 4.1.2.9, 4.1.2.22 | - | -
D-Fructose 6-phosphate:D-glyceraldehyde-3-phosphate glycolaldehyde | D-fructose-6-phosphate + Glyceraldehyde3-phosphate <=> D-Xylulose5-phosphate + D-Erythrose4-phosphate | cytosol | 2.2.1.1 | - | -
Sedoheptulose 1,7-bisphosphate D-glyceraldehyde-3-phosphate-lyase | Sedoheptulose 1,7-bisphosphate <=> Glycerone-phosphate + D-Erythrose4-phosphate | cytosol | 4.1.2.13 | - | -